One subsystem of The Consensus Genome-Scale Metabolic Model of Yeast (hongzhonglu/digital_cell_course), a genome-scale metabolic model of Saccharomyces cerevisiae S288C: 113 reactions and 26 genes.

reaction | equation | compartment | EC | gene rule | PMID
3-hexaprenyl-4,5-dihydroxybenzoate transport | 3-hexaprenyl-4,5-dihydroxybenzoic acid [cytoplasm] <=> 3-hexaprenyl-4,5-dihydroxybenzoic acid [mitochondrion] | several | - | - | 11583838
ADP/ATP transporter | ADP [cytoplasm] + ATP [mitochondrion] <=> ADP [mitochondrion] + ATP [cytoplasm] | several | - | PET9 [YBL030C] or AAC3 [YBR085W] or AAC1 [YMR056C] | 22672422, 7003152, 14998997
aspartate-glutamate transporter | L-aspartate [mitochondrion] + L-glutamate [cytoplasm] => L-aspartate [cytoplasm] + L-glutamate [mitochondrion] | several | - | AGC1 [YPR021C] | 14622413
carnithine-acetylcarnithine carrier | (R)-carnitine [mitochondrion] + O-acetylcarnitine [cytoplasm] => (R)-carnitine [cytoplasm] + O-acetylcarnitine [mitochondrion] | several | - | CRC1 [YOR100C] | -
citrate transport | citrate [cytoplasm] + phosphoenolpyruvate [mitochondrion] <=> citrate [mitochondrion] + phosphoenolpyruvate [cytoplasm] | several | - | CTP1 [YBR291C] | -
coenzyme A transport | CoA [cytoplasm] => CoA [mitochondrion] | several | - | LEU5 [YHR002W] | 11158296
D-lactate transport | (R)-lactate [cytoplasm] + H+ [cytoplasm] => (R)-lactate [mitochondrion] + H+ [mitochondrion] | several | - | - | 14871487
D-lactate/pyruvate antiport | (R)-lactate [cytoplasm] + pyruvate [mitochondrion] <=> (R)-lactate [mitochondrion] + pyruvate [cytoplasm] | several | - | - | 14871487
iron (II) transport | iron(2+) [cytoplasm] => iron(2+) [mitochondrion] | several | - | MRS3 [YJL133W] or MRS4 [YKR052C] | 9660806
isopentenyl diphosphate transport | isopentenyl diphosphate [cytoplasm] <=> isopentenyl diphosphate [mitochondrion] | several | - | - | 11583838
L-glutamate transport | L-glutamate [cytoplasm] => L-glutamate [mitochondrion] | several | - | AGC1 [YPR021C] | 14622413
malate transport | (S)-malate [cytoplasm] + phosphate [mitochondrion] => (S)-malate [mitochondrion] + phosphate [cytoplasm] | several | - | DIC1 [YLR348C] | -
ornithine transport | H+ [cytoplasm] + ornithine [mitochondrion] => H+ [mitochondrion] + ornithine [cytoplasm] | several | - | ORT1 [YOR130C] | 10428783
pentaprenyl diphosphate transport | pentaprenyl diphosphate [cytoplasm] <=> pentaprenyl diphosphate [mitochondrion] | several | - | - | 11583838
phosphate transport | H+ [cytoplasm] + phosphate [cytoplasm] => H+ [mitochondrion] + phosphate [mitochondrion] | several | - | PIC2 [YER053C] or MIR1 [YJR077C] | -
S-adenosyl-L-methionine transport | S-adenosyl-L-methionine [cytoplasm] <=> S-adenosyl-L-methionine [mitochondrion] | several | - | PET8 [YNL003C] | 14609944
succinate transport | phosphate [mitochondrion] + succinate [cytoplasm] => phosphate [cytoplasm] + succinate [mitochondrion] | several | - | DIC1 [YLR348C] | -
succinate-fumarate transport | fumarate [mitochondrion] + succinate [cytoplasm] => fumarate [cytoplasm] + succinate [mitochondrion] | several | - | SFC1 [YJR095W] | 9395087
2-dehydro-3-deoxy-D-arabino-heptonate7-phohsphate transport | 7-phospho-2-dehydro-3-deoxy-D-arabino-heptonic acid [cytoplasm] <=> 7-phospho-2-dehydro-3-deoxy-D-arabino-heptonic acid [mitochondrion] | several | - | - | -
2-dehydropantoate transport | 2-dehydropantoate [cytoplasm] <=> 2-dehydropantoate [mitochondrion] | several | - | - | -
2-isopropylmalate transport | 2-isopropylmalate [cytoplasm] <=> 2-isopropylmalate [mitochondrion] | several | - | OAC1 [YKL120W] | -
2-methyl-1-butanol transport | 2-methylbutanol [cytoplasm] <=> 2-methylbutanol [mitochondrion] | several | - | - | -
2-methylbutanal transport | 2-methylbutanal [cytoplasm] <=> 2-methylbutanal [mitochondrion] | several | - | - | -
2-methylpropanal transport | isobutyraldehyde [cytoplasm] <=> isobutyraldehyde [mitochondrion] | several | - | - | -
2-oxobutanoate transporter | 2-oxobutanoate [cytoplasm] <=> 2-oxobutanoate [mitochondrion] | several | - | AQR1 [YNL065W] or JEN1 [YKL217W] | -
2-phenylethanol transport | 2-phenylethanol [mitochondrion] <=> 2-phenylethanol [cytoplasm] | several | - | - | -
3-carboxy-4-methyl-2-oxopentanoate transport | (2S)-2-isopropyl-3-oxosuccinate [cytoplasm] <=> (2S)-2-isopropyl-3-oxosuccinate [mitochondrion] | several | - | - | -
3-methyl-2-oxopentanoate transport | (S)-3-methyl-2-oxopentanoate [cytoplasm] <=> (S)-3-methyl-2-oxopentanoate [mitochondrion] | several | - | - | -
3-methylbutanal transport | 3-methylbutanal [cytoplasm] <=> 3-methylbutanal [mitochondrion] | several | - | - | -
3-octaprenyl-4-hydroxybenzoate transport | 3-hexaprenyl-4-hydroxybenzoic acid [cytoplasm] <=> 3-hexaprenyl-4-hydroxybenzoic acid [mitochondrion] | several | - | - | -
4-aminobenzoate transport | 4-aminobenzoate [cytoplasm] <=> 4-aminobenzoate [mitochondrion] | several | - | - | -
4-aminobutanal transport | 4-aminobutanal [cytoplasm] <=> 4-aminobutanal [mitochondrion] | several | - | - | -
4-aminobutyrate transport | gamma-aminobutyrate [cytoplasm] <=> gamma-aminobutyrate [mitochondrion] | several | - | - | -
4-hydroxy-2-oxoglutarate transport | 4-hydroxy-2-oxoglutarate [cytoplasm] <=> 4-hydroxy-2-oxoglutarate [mitochondrion] | several | - | - | -
4-hydroxybenzoate transport | 4-hydroxybenzoate [cytoplasm] <=> 4-hydroxybenzoate [mitochondrion] | several | - | - | -
5-aminolevulinate transport | 5-aminolevulinate [cytoplasm] <=> 5-aminolevulinate [mitochondrion] | several | - | - | -
acetaldehyde transport | acetaldehyde [mitochondrion] <=> acetaldehyde [cytoplasm] | several | - | - | -
adenine transport | adenine [cytoplasm] <=> adenine [mitochondrion] | several | - | - | -
arginine transport | H+ [cytoplasm] + L-arginine [cytoplasm] => H+ [mitochondrion] + L-arginine [mitochondrion] | several | - | RTC2 [YBR147W] | 9874237
asparagine transport | L-asparagine [cytoplasm] => L-asparagine [mitochondrion] | several | - | GNP1 [YDR508C] | -
CO2 transport | CO2 [cytoplasm] <=> CO2 [mitochondrion] | several | - | - | -
D-erythrose 4-phosphate transport | D-erythrose 4-phosphate [cytoplasm] <=> D-erythrose 4-phosphate [mitochondrion] | several | - | - | -
dhnpt transport | 7,8-dihydroneopterin [cytoplasm] <=> 7,8-dihydroneopterin [mitochondrion] | several | - | - | -
dihydrofolate transport | dihydrofolic acid [cytoplasm] <=> dihydrofolic acid [mitochondrion] | several | - | - | -
dihydropteroate transport | 7,8-dihydropteroate [cytoplasm] <=> 7,8-dihydropteroate [mitochondrion] | several | - | - | -
dihydroxyacetone phosphate transport | dihydroxyacetone phosphate [mitochondrion] <=> dihydroxyacetone phosphate [cytoplasm] | several | - | - | 22672422
ethanol transport, mitochondrial | ethanol [cytoplasm] <=> ethanol [mitochondrion] | several | - | - | -
farnesyl diphosphate transport | farnesyl diphosphate [cytoplasm] <=> farnesyl diphosphate [mitochondrion] | several | - | - | -
formate transport | formate [mitochondrion] => formate [cytoplasm] | several | - | - | -
glycerol-3-phosphate shuttle | glycerol 3-phosphate [cytoplasm] <=> glycerol 3-phosphate [mitochondrion] | several | - | - | 22672422
glycine transport | L-glycine [cytoplasm] <=> L-glycine [mitochondrion] | several | - | YMC1 [YPR058W] | -
glycoaldehyde transport | glycolaldehyde [cytoplasm] <=> glycolaldehyde [mitochondrion] | several | - | - | -
guanine transport | guanine [cytoplasm] <=> guanine [mitochondrion] | several | - | - | -
guanosine transport | guanosine [cytoplasm] => guanosine [mitochondrion] | several | - | - | -
L-histidine transport, mitochondrial | L-histidine [cytoplasm] => L-histidine [mitochondrion] | several | - | RTC2 [YBR147W] | -
hydroxymethylglutaryl-CoA transport | 3-hydroxy-3-methylglutaryl-CoA [cytoplasm] <=> 3-hydroxy-3-methylglutaryl-CoA [mitochondrion] | several | - | - | -
indole-3-acetaldehyde transport | indol-3-ylacetaldehyde [cytoplasm] <=> indol-3-ylacetaldehyde [mitochondrion] | several | - | - | -
indole-3-acetate transport | indole-3-acetate [cytoplasm] <=> indole-3-acetate [mitochondrion] | several | - | - | -
isoamyl alcohol transport | isoamylol [cytoplasm] <=> isoamylol [mitochondrion] | several | - | - | -
isobutyl alcohol transport | isobutanol [cytoplasm] <=> isobutanol [mitochondrion] | several | - | - | -
L-alanine transport | L-alanine [mitochondrion] => L-alanine [cytoplasm] | several | - | - | -
L-carnitine transport | (R)-carnitine [mitochondrion] => (R)-carnitine [cytoplasm] | several | - | CRC1 [YOR100C] | -
L-erythro-4-hydroxyglutamate transport | erythro-4-hydroxy-L-glutamic acid [cytoplasm] <=> erythro-4-hydroxy-L-glutamic acid [mitochondrion] | several | - | - | -
L-isoleucine transport | L-isoleucine [mitochondrion] => L-isoleucine [cytoplasm] | several | - | - | -
L-proline transport | L-proline [cytoplasm] <=> L-proline [mitochondrion] | several | - | - | -
lysine transport | L-lysine [cytoplasm] => L-lysine [mitochondrion] | several | - | RTC2 [YBR147W] | -
methionine transport | L-methionine [mitochondrion] => L-methionine [cytoplasm] | several | - | GNP1 [YDR508C] | -
NH3 transport | ammonium [cytoplasm] <=> ammonium [mitochondrion] | several | - | - | -
O-acetylcarnintine transport into mitochondria | O-acetylcarnitine [cytoplasm] => O-acetylcarnitine [mitochondrion] | several | - | CRC1 [YOR100C] | -
O2 transport | oxygen [cytoplasm] <=> oxygen [mitochondrion] | several | - | - | -
panthetheine 4'-phosphate transport | pantetheine 4'-phosphate [cytoplasm] <=> pantetheine 4'-phosphate [mitochondrion] | several | - | - | -
phenylacetaldehyde transport | phenylacetaldehyde [cytoplasm] <=> phenylacetaldehyde [mitochondrion] | several | - | - | -
phenylalanine transport | L-phenylalanine [cytoplasm] => L-phenylalanine [mitochondrion] | several | - | - | -
protoporphyrinogen IX transport | protoporphyrinogen [cytoplasm] <=> protoporphyrinogen [mitochondrion] | several | - | - | -
PRPP transport | PRPP [cytoplasm] <=> PRPP [mitochondrion] | several | - | - | -
pyrophosphate transport | diphosphate [cytoplasm] <=> diphosphate [mitochondrion] | several | - | - | -
quinolinate transport | quinolinate [cytoplasm] <=> quinolinate [mitochondrion] | several | - | - | -
riboflavin transport | riboflavin [cytoplasm] => riboflavin [mitochondrion] | several | - | - | -
S-adenosyl-L-homocysteine transport | S-adenosyl-L-homocysteine [cytoplasm] <=> S-adenosyl-L-homocysteine [mitochondrion] | several | - | - | -
serine transport | L-serine [cytoplasm] <=> L-serine [mitochondrion] | several | - | GNP1 [YDR508C] | -
threonine transport | L-threonine [cytoplasm] => L-threonine [mitochondrion] | several | - | GNP1 [YDR508C] | -
tryptophan transport | L-tryptophan [cytoplasm] => L-tryptophan [mitochondrion] | several | - | - | -
tryptophol transport | tryptophol [cytoplasm] <=> tryptophol [mitochondrion] | several | - | - | -
tyrosine transport | L-tyrosine [cytoplasm] => L-tyrosine [mitochondrion] | several | - | - | -
valine transport | L-valine [cytoplasm] <=> L-valine [mitochondrion] | several | - | - | -
water diffusion | H2O [cytoplasm] <=> H2O [mitochondrion] | several | - | - | -
proton leak | H+ [cytoplasm] => H+ [mitochondrion] | several | - | - | 22672422
heme a transport | heme a [mitochondrion] <=> heme a [cytoplasm] | several | - | - | -
Magnesium transporter MRS2, mitochondrial (RNA-splicing protein MRS2) | Mg(2+) [cytoplasm] <=> Mg(2+) [mitochondrion] | several | - | MRS2 [YOR334W] or MFM1 [YPL060W] | -
Iron-sulfur clusters transporter ATM1, mitochondrial | ATP [mitochondrion] + H2O [mitochondrion] + porphyrin [mitochondrion] <=> ADP [mitochondrion] + H+ [mitochondrion] + phosphate [mitochondrion] + porphyrin [cytoplasm] | several | - | ATM1 [YMR301C] | -
N-acetyl-L-glutamate transport | N-acetyl-L-glutamate [cytoplasm] <=> N-acetyl-L-glutamate [mitochondrion] | several | - | - | -
nicotinate transport | H+ [cytoplasm] + nicotinate [cytoplasm] <=> H+ [mitochondrion] + nicotinate [mitochondrion] | several | - | - | -
propionyl-CoA transport | ATP [cytoplasm] + H2O [cytoplasm] + propionyl-CoA [cytoplasm] => ADP [mitochondrion] + H+ [mitochondrion] + phosphate [mitochondrion] + propionyl-CoA [mitochondrion] | several | - | - | -
oleate transport | oleate [cytoplasm] <=> oleate [mitochondrion] | several | - | - | -
L-glutamine transport | L-glutamine [cytoplasm] <=> L-glutamine [mitochondrion] | several | - | - | -
O-acetyl-L-serine transport | O-acetyl-L-serine [cytoplasm] <=> O-acetyl-L-serine [mitochondrion] | several | - | - | -
hydrogen sulfide transport | hydrogen sulfide [cytoplasm] <=> hydrogen sulfide [mitochondrion] | several | - | - | -
L-cysteinylglycine transport | H+ [cytoplasm] + L-cysteinylglycine [cytoplasm] <=> H+ [mitochondrion] + L-cysteinylglycine [mitochondrion] | several | - | - | -
thiosulfate transport | thiosulfate [cytoplasm] <=> thiosulfate [mitochondrion] | several | - | - | -
sulphite transport | sulphite [cytoplasm] <=> sulphite [mitochondrion] | several | - | - | -
ethyl hexanoate transport, mitochondrial | ethyl hexanoate [mitochondrion] <=> ethyl hexanoate [cytoplasm] | several | - | - | -
ethyl octanoate transport, mitochondrial | ethyl octanoate [mitochondrion] <=> ethyl octanoate [cytoplasm] | several | - | - | -
ethyl butanoate transport, mitochondrial | ethyl butanoate [mitochondrion] <=> ethyl butanoate [cytoplasm] | several | - | - | -
hexyl acetate transport, mitochondrial | hexyl acetate [mitochondrion] => hexyl acetate [cytoplasm] | several | - | - | -
ethyl decanoate transport, mitochondrial | ethyl decanoate [mitochondrion] => ethyl decanoate [cytoplasm] | several | - | - | -
ethyl acetate transport, mitochondrial | ethyl acetate [mitochondrion] => ethyl acetate [cytoplasm] | several | - | - | -
1-propyl alcohol transport, mitochondrial | propanol [mitochondrion] <=> propanol [cytoplasm] | several | - | - | -
methionol transport, mitochondrial | methionol [mitochondrion] <=> methionol [cytoplasm] | several | - | - | -
tyrosol transport, mitochondrial | tyrosol [mitochondrion] <=> tyrosol [cytoplasm] | several | - | - | -
ethyl propionate transport, mitochondrial | ethyl propionate [mitochondrion] <=> ethyl propionate [cytoplasm] | several | - | - | -
polyphosphate transport, c-m | H+ [cytoplasm] + polyphosphate [cytoplasm] <=> H+ [mitochondrion] + polyphosphate [mitochondrion] | several | - | - | -
2-oxoadipate and 2-oxoglutarate transport | 2-oxoadipic acid [mitochondrion] + 2-oxoglutarate [cytoplasm] <=> 2-oxoadipic acid [cytoplasm] + 2-oxoglutarate [mitochondrion] | several | - | ODC2 [YOR222W] or ODC1 [YPL134C] | 16844075, 11013234
oxoglutarate/malate exchange | (S)-malate [cytoplasm] + 2-oxoglutarate [mitochondrion] => (S)-malate [mitochondrion] + 2-oxoglutarate [cytoplasm] | several | - | ODC2 [YOR222W] or ODC1 [YPL134C] | 16844075

Genes: ODC2, ODC1, PET9, AAC3, AAC1, AGC1, CRC1, CTP1, LEU5, MRS3, MRS4, DIC1, ORT1, PIC2, MIR1, PET8, SFC1, OAC1, AQR1, JEN1, RTC2, GNP1, YMC1, MRS2, MFM1, ATM1

Subsystem: Transport [c, m]